One subsystem of Path2Models BMID000000140330, a genome-scale metabolic model of Nostoc sp. (strain PCC 7120 / UTEX 2576): 6 reactions and 12 genes.
The model assigns no subsystems; reactions are grouped by the KEGG pathway of their KEGG reaction, so a group may be only a fragment of its pathway. Arrows are two-way because the pipeline did not curate directions.

reaction | equation | compartment | EC | gene rule | PMID
ATP:D-glucose 6-phosphotransferase | H(+) + beta-D-glucose 6-phosphate(2-) + ADP <-> ATP + D-glucopyranose | intracellular | 2.7.1.1, 2.7.1.2 | all5002 or alr1982 or alr2973 | -
1D-myo-Inositol 3-phosphate phosphohydrolase | H2O + 1D-myo-inositol 3-phosphate(2-) <-> myo-inositol + phosphate | intracellular | 3.1.3.25 | all2917 or all4461 | -
dTDP-6-deoxy-L-talose:NADP+ 4-oxidoreductase | H(+) + dTDP-4-dehydro-6-deoxy-L-mannose(2-) + NADPH <-> NADP(+) + dTDP-6-deoxy-beta-L-mannose | intracellular | 1.1.1.133, 1.1.1.134 | alr3336 or alr4490 | -
dTDP-4-dehydro-6-deoxy-D-glucose 3,5-epimerase | dTDP-4-dehydro-6-deoxy-L-mannose(2-) <-> dTDP-4-dehydro-6-deoxy-alpha-D-glucose | intracellular | 5.1.3.13 | alr2830 or alr4489 | -
dTDPglucose 4,6-hydro-lyase | H2O + dTDP-4-dehydro-6-deoxy-alpha-D-glucose <-> dTDP-alpha-D-glucose | intracellular | 4.2.1.46 | alr0038 or alr0657 | -
dTTP:alpha-D-glucose-1-phosphate thymidylyltransferase | H(+) + diphosphate(3-) + dTDP-alpha-D-glucose <-> H(+) + dTTP(3-) + alpha-D-glucose 1-phosphate(2-) | intracellular | 2.7.7.24, 2.7.7.33 | alr4491 | -

Genes: all5002, alr1982, alr2973, all2917, all4461, alr3336, alr4490, alr2830, alr4489, alr0038, alr0657, alr4491

Subsystem: Streptomycin biosynthesis